Cardiolipin Biosynthesis CL(i-12:0/i-17:0/20:0/22:0) (PW473297)

Organism: Homo sapiens
Category: Metabolic

Reactions among these elements:
1. Dihydroxyacetone phosphate + NADH => Glycerol 3-phosphate + NAD; catalysed by Glycerol-3-phosphate dehydrogenase [NAD(+)], cytoplasmic (GPD1)
2. Isododecanoyl-CoA + Glycerol 3-phosphate => Coenzyme A + LysoPA(i-12:0/0:0); catalysed by Glycerol-3-phosphate acyltransferase (GPAM)
3. LysoPA(i-12:0/0:0) + Isoheptadecanoyl-CoA => PA(i-12:0/i-17:0) + Coenzyme A; catalysed by 1-Acyl-sn-glycerol-3-phosphate acyltransferase epsilon (AGPAT5)
4. Cytidine triphosphate + PA(i-12:0/i-17:0) => Pyrophosphate + CDP-DG(i-12:0/i-17:0); catalysed by Phosphatidate cytidylyltransferase 2 (CDS2)
5. CDP-DG(i-12:0/i-17:0) + Glycerol 3-phosphate => PGP(i-12:0/i-17:0) + Cytidine monophosphate; catalysed by CDP-diacylglycerol--glycerol-3-phosphate 3-phosphatidyltransferase, mitochondrial (PGS1)

Proteins:
Glycerol-3-phosphate dehydrogenase [NAD(+)], cytoplasmic (GPD1, P21695); 1-Acyl-sn-glycerol-3-phosphate acyltransferase epsilon (AGPAT5, Q9NUQ2); Phosphatidate cytidylyltransferase 2 (CDS2, O95674); CDP-diacylglycerol--glycerol-3-phosphate 3-phosphatidyltransferase, mitochondrial (PGS1, Q32NB8); Phosphatidylglycerophosphatase and protein-tyrosine phosphatase 1 (PTPMT1, Q8WUK0); Cardiolipin synthase (CRLS1, Q9UJA2); Glycerol-3-phosphate acyltransferase

Genes in the diagram:
GPAM

Metabolites:
CDP-DG(20:0/22:0); CDP-DG(i-12:0/i-17:0); Coenzyme A; Cytidine monophosphate; Cytidine triphosphate; Dihydroxyacetone phosphate; Glycerol 3-phosphate; Hydrogen Ion; Isododecanoyl-CoA; Isoheptadecanoyl-CoA; LysoPA(i-12:0/0:0); NAD; NADH; PA(i-12:0/i-17:0); PG(16:0/16:0); PGP(i-12:0/i-17:0); Phosphate; Pyrophosphate; Water

Summary:
Cardiolipin (CL) is an important component of the inner mitochondrial membrane where it constitutes about 20% of the total lipid composition. It is essential for the optimal function of numerous enzymes that are involved in mitochondrial energy metabolism (Wikipedia). Cardiolipin biosynthesis occurs mainly in the mitochondria, but there also exists an alternative synthesis route for CDP-diacylglycerol that takes place in the endoplasmic reticulum. This second route may supplement this pathway. All membrane-localized enzymes are coloured dark green in the image. First, dihydroxyacetone phosphate (or glycerone phosphate) from glycolysis is used by the cytosolic enzyme glycerol-3-phosphate dehydrogenase [NAD(+)] to synthesize sn-glycerol 3-phosphate. Second, the mitochondrial outer membrane enzyme glycerol-3-phosphate acyltransferase esterifies an acyl-group to the sn-1 position of sn-glycerol 3-phosphate to form 1-acyl-sn-glycerol 3-phosphate (lysophosphatidic acid or LPA). Third, the enzyme 1-acyl-sn-glycerol-3-phosphate acyltransferase converts LPA into phosphatidic acid (PA or 1,2-diacyl-sn-glycerol 3-phosphate) by esterifying an acyl-group to the sn-2 position of the glycerol backbone. PA is then transferred to the inner mitochondrial membrane to continue cardiolipin synthesis. Fourth, magnesium-dependent phosphatidate cytidylyltransferase catalyzes the conversion of PA into CDP-diacylglycerol. Fifth, CDP-diacylglycerol--glycerol-3-phosphate 3-phosphatidyltransferase synthesizes phosphatidylglycerophosphate (PGP). Sixth, phosphatidylglycerophosphatase and protein-tyrosine phosphatase dephosphorylates PGP to form phosphatidylglycerol (PG). Last, cardiolipin synthase catalyzes the synthesis of cardiolipin by transferring a phosphatidyl group from a second CDP-diacylglycerol to PG. It requires a divalent metal cation cofactor.

References:
PMID 16678169, PMID 21173190, PMID 22409430, PMID 18238778